One subsystem of Limosilactobacillus_mucosae_MAG_02_testmultiplegenomes (TheMEMOLab/SalmonMicrobialGenomeAtlas_SMGA), a genome-scale metabolic model of Limosilactobacillus mucosae: 3 reactions and 4 genes.

1. D-Sorbitol Dehydrogenase (D-Fructose Producing), EC 1.1.1.14, 1.1.1.15
   NAD+ + D-glucitol -> D-Fructose + H+ + NADH  (cytosol)
   Genes: Limosilactobacillus_mucosae_MAG_02__testmultiplegenomes.RAST.CDS.216

2. Hexokinase (D-Fructose:ATP), EC 2.7.1.1, 2.7.1.4
   ATP + D-Fructose -> ADP + D-Fructose 6-phosphate + H+  (cytosol)
   Genes: Limosilactobacillus_mucosae_MAG_02__testmultiplegenomes.RAST.CDS.331 or Limosilactobacillus_mucosae_MAG_02__testmultiplegenomes.RAST.CDS.842

3. xylose isomerase, EC 5.3.1.5
   D-glucose <-> D-Fructose  (cytosol)
   Genes: Limosilactobacillus_mucosae_MAG_02__testmultiplegenomes.RAST.CDS.916

Subsystem: Fructose and mannose metabolism